Glycolysis/gluconeogenesis in Lactobacillus delbrueckii subsp bulgaricus ND02
Subsystem of AGORA2 Lactobacillus delbrueckii subsp bulgaricus ND02, a genome-scale metabolic model of Lactobacillus delbrueckii subsp bulgaricus ND02, version 2.01. It holds 31 reactions and 51 genes.
Reactions are grouped by the subsystem they have in other AGORA2 strains.

1. 6-phospho-beta-glucosidase, EC 3.2.1.86
   H2O + Salicin 6-phosphate → 2-(Hydroxymethyl)phenol + D-Glucose 6-phosphate  (cytoplasm)
   Genes: WP_013439685.1 or LDBND_RS01280 or WP_013439055.1 or LDBND_RS05660

2. alpha-D-Glucose 6-phosphate ketol-isomerase, EC 5.3.1.9
   D-Glucose 6-phosphate ⇌ beta-D-glucose 6-phosphate  (cytoplasm)
   Genes: WP_013439299.1 or LDBND_RS03085

3. beta-D-Glucose 6-phosphate ketol-isomerase, EC 5.3.1.9
   beta-D-glucose 6-phosphate ⇌ D-Fructose 6-phosphate  (cytoplasm)
   Genes: WP_013439299.1 or LDBND_RS03085

4. Phosphofructokinase, EC 2.7.1.11
   ATP + D-Fructose 6-phosphate → ADP + D-Fructose 1,6-bisphosphate + H+  (cytoplasm)
   Genes: 767455.3.1682_22.peg or 767455.3.762_22.peg

5. Fructose-Bisphosphate Aldolase, EC 4.1.2.13
   D-Fructose 1,6-bisphosphate ⇌ Dihydroxyacetone phosphate + Glyceraldehyde 3-phosphate  (cytoplasm)
   Genes: 767455.3.1495_5.peg

6. Triose-Phosphate Isomerase, EC 5.3.1.1
   Dihydroxyacetone phosphate ⇌ Glyceraldehyde 3-phosphate  (cytoplasm)
   Genes: 767455.3.574_45.peg

7. glyceraldehyde-3-phosphate dehydrogenase (NADP+) irreversible
   Glyceraldehyde 3-phosphate + H2O + NADP+ → 3-Phospho-D-glycerate + 2 H+ + NADPH  (cytoplasm)
   Genes: LDBND_RS05330

8. Phosphoglycerate Kinase, EC 2.7.2.3
   3-Phospho-D-glycerate + ATP ⇌ 3-Phospho-D-glyceroyl phosphate + ADP  (cytoplasm)
   Genes: 767455.3.573_30.peg

9. Diphosphoglyceromutase, EC 5.4.2.4
   3-Phospho-D-glyceroyl phosphate ⇌ 2,3-bisphosphonato-D-glycerate(5-) + H+  (cytoplasm)
   Genes: LDBND_RS08450

10. Glyceraldehyde-3-Phosphate Dehydrogenase, EC 1.2.1.12, 1.2.1.59
   Glyceraldehyde 3-phosphate + NAD+ + phosphate ⇌ 3-Phospho-D-glyceroyl phosphate + H+ + NADH  (cytoplasm)
   Genes: 767455.3.572_11.peg

11. D-Glyceraldehyde-3-phosphate:NADP+ oxidoreductase(phosphorylating), EC 1.2.1.13, 1.2.1.59
   Glyceraldehyde 3-phosphate + NADP+ + phosphate ⇌ 3-Phospho-D-glyceroyl phosphate + H+ + NADPH  (cytoplasm)
   Genes: 767455.3.1072_12.peg or 767455.3.1755_12.peg

12. Phosphoglycerate Mutase, EC 5.4.2.1, 5.4.2.11, 5.4.2.12
   D-Glycerate 2-phosphate ⇌ 3-Phospho-D-glycerate  (cytoplasm)
   Genes: 767455.3.1640_33.peg or 767455.3.216_33.peg or 767455.3.934_33.peg

13. Glucose-6-Phosphate Isomerase, EC 5.3.1.9
   D-Glucose 6-phosphate ⇌ D-Fructose 6-phosphate  (cytoplasm)
   Genes: 767455.3.623_27.peg

14. phosphoglucomutase, EC 5.4.2.2
   beta D-Glucose 1-phosphate ⇌ beta-D-glucose 6-phosphate  (cytoplasm)
   Genes: WP_003616652.1 or LDBND_RS00845 or LDBND_RS00845 or WP_003616652.1

15. Phosphoglucomutase, EC 5.4.2.2, 5.4.2.5, 5.4.2.8
   D-Glucose 1-phosphate ⇌ D-Glucose 6-phosphate  (cytoplasm)
   Genes: WP_013440069.1 or WP_003616652.1 or LDBND_RS00845

16. Salicin 6 phosphate glucohydrolase, EC 3.2.1.86
   H2O + Salicin 6-phosphate → 2-(Hydroxymethyl)phenol + beta-D-glucose 6-phosphate  (cytoplasm)
   Genes: WP_013439685.1 or LDBND_RS05660 or WP_013439055.1 or LDBND_RS01280 or LDBND_RS05660 or WP_013439055.1 or LDBND_RS01280 or WP_013439685.1

17. Arbutin 6-phosphate glucohydrolase, EC 3.2.1.86
   Arbutin 6-phosphate + H2O → D-Glucose 6-phosphate + Hydroquinone  (cytoplasm)
   Genes: LDBND_RS05660 or LDBND_RS01280 or WP_013439055.1 or WP_013439685.1

18. Arbutin 6-phosphate glucohydrolase, EC 3.2.1.86
   Arbutin 6-phosphate + H2O → beta-D-glucose 6-phosphate + Hydroquinone  (cytoplasm)
   Genes: WP_013439685.1 or LDBND_RS05660 or WP_013439055.1 or LDBND_RS01280 or LDBND_RS05660 or LDBND_RS01280 or WP_013439055.1 or WP_013439685.1

19. alpha-D-Hexose 1-phosphate 1,6-phosphomutase
   alpha-D-Hexose 1-phosphate ⇌ alpha-D-Hexose 6-phosphate  (cytoplasm)
   Genes: LDBND_RS00845 or WP_003616652.1

20. alcohol dehydrogenase (ethanol), EC 1.1.1.1, 1.1.1.71
   Ethanol + NAD+ ⇌ Acetaldehyde + H+ + NADH  (cytoplasm)
   Genes: LDBND_RS04880 or LDBND_RS04145 or LDBND_RS05485 or LDBND_RS04145 or LDBND_RS05485 or LDBND_RS04880

21. 6-phospho-beta-glucosidase, EC 3.2.1.86
   6-Phospho-beta-D-glucosyl-(1,4)-D-glucose + H2O → D-Glucose 6-phosphate + D-glucose  (cytoplasm)
   Genes: WP_013439685.1 or LDBND_RS05660 or LDBND_RS01280 or WP_013439055.1 or WP_013439685.1 or WP_013439055.1 or LDBND_RS01280 or LDBND_RS05660

22. aldose 1-epimerase (glucose), reversible, EC 5.1.3.3
   beta D-glucose ⇌ D-glucose  (cytoplasm)
   Genes: LDBND_RS08345 or WP_013440044.1 or WP_013439703.1

23. Hexokinase (D-Glucose:ATP), EC 2.7.1.1, 2.7.1.2
   ATP + D-glucose → ADP + D-Glucose 6-phosphate + H+  (cytoplasm)
   Genes: WP_013438916.1 or LDBND_RS00440

24. Enolase, EC 4.2.1.11
   D-Glycerate 2-phosphate ⇌ H2O + Phosphoenolpyruvate  (cytoplasm)
   Genes: 767455.3.1249_3.peg

25. Pyruvate Kinase, EC 2.7.1.40
   ADP + H+ + Phosphoenolpyruvate → ATP + Pyruvate  (cytoplasm)
   Genes: 767455.3.763_36.peg

26. L-Lactate Dehydrogenase, EC 1.1.1.27
   L-lactate + NAD+ ⇌ H+ + NADH + Pyruvate  (cytoplasm)
   Genes: WP_013438917.1 or LDBND_RS00330 or WP_002879651.1 or LDBND_RS00445 or LDBND_RS00445 or WP_002879651.1 or LDBND_RS00330 or WP_013438917.1

27. phosphoenolpyruvate synthase, EC 2.7.9.2
   ATP + H2O + Pyruvate → AMP + 2 H+ + Phosphoenolpyruvate + phosphate  (cytoplasm)
   Genes: WP_013439950.1 or LDBND_RS07475

28. fructose-1-phosphate kinase, EC 2.7.1.56
   ATP + D-Fructose 1-phosphate → ADP + D-Fructose 1,6-bisphosphate + H+  (cytoplasm)
   Genes: ((LDBND_RS08290 or WP_013440045.1) and (LDBND_RS09690 or WP_002879506.1)) or LDBND_RS08350 or WP_013440056.1

29. ATPD-glucose 6-phosphotransferase, EC 2.7.1.1
   ATP + beta D-glucose → ADP + beta-D-glucose 6-phosphate + H+  (cytoplasm)
   Genes: LDBND_RS00440 or WP_013438916.1

30. pyruvate dehydrogenase (dihydrolipoamide dehydrogenase), EC 1.8.1.4
   dihydrolipoamide + NAD+ → H+ + lipoamide + NADH  (cytoplasm)
   Genes: LDBND_RS03440

31. Phosphofructokinase, EC 2.7.1.11
   ATP + D-Tagatose 6-phosphate → ADP + H+ + D-Tagatose 1,6-biphosphate  (cytoplasm)
   Genes: ((LDBND_RS08290 or WP_013440045.1) and (LDBND_RS09690 or WP_002879506.1)) or WP_013440068.1 or LDBND_RS03770 or LDBND_RS08445 or LDBND_RS10520 or LDBND_RS10515 or LDBND_RS08350 or WP_013440056.1

Genes: WP_013439685.1, LDBND_RS01280, WP_013439055.1, LDBND_RS05660, LDBND_RS00845, WP_003616652.1, LDBND_RS04880, LDBND_RS04145, LDBND_RS05485, LDBND_RS08450, LDBND_RS05330, 767455.3.1249_3.peg, 767455.3.1495_5.peg, LDBND_RS08290, WP_013440045.1, LDBND_RS09690, WP_002879506.1, LDBND_RS08350, WP_013440056.1, WP_013439299.1, LDBND_RS03085, LDBND_RS08345, WP_013440044.1, WP_013439703.1, 767455.3.572_11.peg, 767455.3.1072_12.peg, 767455.3.1755_12.peg, WP_013438916.1, LDBND_RS00440, WP_013438917.1, LDBND_RS00330, WP_002879651.1, LDBND_RS00445, LDBND_RS03440, 767455.3.1682_22.peg, 767455.3.762_22.peg, WP_013440068.1, LDBND_RS03770, LDBND_RS08445, LDBND_RS10520, LDBND_RS10515, 767455.3.623_27.peg, 767455.3.573_30.peg, 767455.3.1640_33.peg, 767455.3.216_33.peg, 767455.3.934_33.peg, WP_013440069.1, WP_013439950.1, LDBND_RS07475, 767455.3.763_36.peg, 767455.3.574_45.peg